AGORA2 Streptococcus sanguinis SK340: Vitamin A metabolism
Organism: Streptococcus sanguinis SK340
4 reactions and 8 genes.

1. Retinol Dehydrogenase (All-Trans) (RDH1), EC 1.1.1.1, 1.1.1.105
   NAD+ + All-trans-Retinol <-> H+ + NADH + All-trans-Retinal  (cytosol)
   Genes: HMPREF9387_RS00300 or HMPREF9387_RS09105 or HMPREF9387_RS02450 or WP_002896393.1 or HMPREF9387_RS04280

2. Retinol Isomerase (11-Cis) (RETI1), EC 5.2.1.7
   All-trans-Retinol <-> 11-cis-retinol  (cytosol)
   Genes: tpiA

3. Long-Chain-Alcohol O-Fatty-Acyltransferase (HMR_6671), EC 2.3.1.75, 2.3.1.76, 2.3.1.135
   Palmitoyl-CoA (n-C16:0CoA) + 11-cis-retinol <-> 11-Cis-Retinyl-Palmitate + CoA  (cytosol)
   Genes: HMPREF9387_RS05640 or WP_002902946.1

4. Acyl-CoA:retinol O-acyltransferase (RTNLAT)
   Acyl coenzyme A + All-trans-Retinol <-> Retinyl Ester + CoA + H+  (cytosol)
   Genes: HMPREF9387_RS05640 or WP_002902946.1